output_orthofinder_from_LF82 (PaulineGHG/aucomana): ubiquinol-8 biosynthesis (prokaryotic)
Organism: an organism or community that the file does not name
5 reactions and 5 genes.

1. 2-octaprenyl-6-hydroxyphenyl methylase
   S-adenosyl-L-methionine + 3-(all-trans-octaprenyl)benzene-1,2-diol => H+ + 2-methoxy-6-(all-trans-octaprenyl)phenol + S-adenosyl-L-homocysteine  (cytosol)
   Genes: ECIAI1_2310

2. 2-octaprenyl-6-methoxyphenol hydroxylase
   2-methoxy-6-(all-trans-octaprenyl)phenol + dioxygen + NADPH + H+ => 2-methoxy-6-all trans-octaprenyl-1,4-benzoquinol + H2O + NADP+  (cytosol)
   Genes: ECIAI1_3026

3. 4-hydroxybenzoate octaprenyltransferase
   all-trans-octaprenyl diphosphate + 4-Hydroxybenzoate => 4-hydroxy-3-octaprenylbenzoate + diphosphate  (cytosol)
   Genes: ECIAI1_4270

4. 3-octaprenyl-4-hydroxybenzoate carboxy-lyase
   H+ + 4-hydroxy-3-octaprenylbenzoate => 2-octaprenylphenol + CO2  (cytosol)
   Genes: (ECIAI1_2388) or (ECIAI1_4036)

5. 3-demethylubiquinone-9 3-methyltransferase
   S-adenosyl-L-methionine + 3-demethylubiquinol-8 => H+ + ubiquinol-8 + S-adenosyl-L-homocysteine  (cytosol)
   Genes: ECIAI1_2310

Genes: ECIAI1_3026, ECIAI1_2310, ECIAI1_2388, ECIAI1_4036, ECIAI1_4270